EMBL GEMs Helicobacter winghamensis ATCC BAA 430: Histidine metabolism
Organism: Helicobacter winghamensis ATCC BAA 430
9 reactions and 9 genes.
The model file names no subsystems; reactions are grouped by the subsystem or pathway that their identifiers have in BiGG, VMH, KEGG or MetaCyc, so a group may be only a fragment of its pathway.

- H2O + L-Histidinol phosphate → L-Histidinol + Phosphate in the cytosol. Histidinol-phosphatase (EC 3.1.3.15), encoded by WP_006802068.1 or WP_006802241.1.
- H2O + L-Histidinol + 2 NAD+ → 3 H+ + L-Histidine + 2 NADH in the cytosol. Histidinol dehydrogenase (EC 1.1.1.23), encoded by WP_006802761.1.
- ATP + Alpha-D-Ribose 5-phosphate ⇌ AMP + H+ + 5-Phospho-alpha-D-ribose 1-diphosphate in the cytosol. Phosphoribosylpyrophosphate synthetase (EC 2.7.6.1), encoded by WP_006802616.1.
- ATP + 5-Phospho-alpha-D-ribose 1-diphosphate → Diphosphate + 1-(5-Phosphoribosyl)-ATP in the cytosol. ATP phosphoribosyltransferase (EC 2.4.2.17), encoded by WP_006801798.1.
- H2O + 1-(5-Phosphoribosyl)-ATP → H+ + Diphosphate + 1-(5-Phosphoribosyl)-AMP in the cytosol. Phosphoribosyl-ATP pyrophosphatase (EC 3.6.1.31), encoded by WP_006802750.1.
- H2O + 1-(5-Phosphoribosyl)-AMP → 1-(5-Phosphoribosyl)-5-[(5-phosphoribosylamino)methylideneamino]imidazole-4-carboxamide in the cytosol. Phosphoribosyl-AMP cyclohydrolase (EC 3.5.4.19), encoded by WP_006802750.1.
- 1-(5-Phosphoribosyl)-5-[(5-phosphoribosylamino)methylideneamino]imidazole-4-carboxamide ⇌ 5-[(5-phospho-1-deoxyribulos-1-ylamino)methylideneamino]-1-(5-phosphoribosyl)imidazole-4-carboxamide in the cytosol. 1-(5-phosphoribosyl)-5-[(5-phosphoribosylamino)methylideneamino)imidazole-4-carboxamide isomerase (EC 5.3.1.16), encoded by WP_006802115.1.
- L-Glutamine + 5-[(5-phospho-1-deoxyribulos-1-ylamino)methylideneamino]-1-(5-phosphoribosyl)imidazole-4-carboxamide → 5-Amino-1-(5-Phospho-D-ribosyl)imidazole-4-carboxamide + D-erythro-1-(Imidazol-4-yl)glycerol 3-phosphate + L-Glutamate + H+ in the cytosol. Imidazole-glycerol-3-phosphate synthase (EC 4.1.3.-), encoded by WP_006802932.1 or (WP_006802116.1 and WP_006802932.1).
- D-erythro-1-(Imidazol-4-yl)glycerol 3-phosphate → H2O + 3-(Imidazol-4-yl)-2-oxopropyl phosphate in the cytosol. Imidazoleglycerol-phosphate dehydratase (EC 4.2.1.19), encoded by WP_006802068.1.